One subsystem of AGORA2 Clostridioides difficile QCD 23m63, a genome-scale metabolic model of Clostridioides difficile QCD 23m63, version 2.01: 8 reactions and 17 genes.

1. 2,3-diaminopropanoate ammonia-lyase
   2,3-diaminopropionate + H2O <=> 2 Ammonium + Pyruvate  (cytosol)
   Genes: WP_009905953.1

2. N-(D-1-carboxyethyl)-beta-alanine:NAD+ oxidoreductase(beta-alanine-forming)
   beta-Alanopine + H2O + NAD+ <=> beta-alanine + H+ + NADH + Pyruvate  (cytosol)
   Genes: WP_044482731.1 or QAE_RS0213945 or WP_003422140.1 or WP_003422639.1

3. beta-Alanyl-N(pai)-methyl-L-histidine hydrolase
   Anserine + H2O <=> 3-Methylhistidine + beta-alanine  (cytosol)
   Genes: WP_003416517.1 or WP_003423085.1

4. N-Acetyl-beta-alanine amidohydrolase
   H2O + N-Acetyl-beta-alanine <=> Acetate + beta-alanine  (cytosol)
   Genes: WP_009905212.1 or QAE_RS0216975 or QAE_RS0204740 or WP_032510120.1

5. Aminobutyraldehyde Dehydrogenase, EC 1.2.1.-, 1.2.1.19, 1.2.1.3
   4-Aminobutanal + H2O + NAD+ => 4-Aminobutanoate + 2 H+ + NADH  (cytosol)
   Genes: (WP_003423391.1 or QAE_RS0210850) or (QAE_RS0215800 or KNZ77_RS16025 [WP_003422061.1])

6. 4-Aminobutyraldehyde:nad[c]+ oxidoreductase, EC 1.2.1.3
   4-Aminobutanal + H2O + NADP+ <=> 4-Aminobutanoate + 2 H+ + NADPH  (cytosol)
   Genes: QAE_RS0210850 or WP_003423391.1

7. beta-Alanyl-CoA cmmonia-lyase
   beta-Alanyl-CoA <=> H+ + Ammonium + acryloyl-CoA(4-)  (cytosol)
   Genes: QAE_RS0212300 or WP_009905936.1

8. Beta-Aminopropion Aldehyde:NAD+ Oxidoreductase
   beta-Aminopropion aldehyde + H2O + NAD+ => beta-alanine + 2 H+ + NADH  (cytosol)
   Genes: QAE_RS0210850 or WP_003423391.1

Genes: WP_009905953.1, WP_003423391.1, QAE_RS0210850, QAE_RS0215800, KNZ77_RS16025, QAE_RS0212300, WP_009905936.1, WP_003416517.1, WP_003423085.1, WP_044482731.1, QAE_RS0213945, WP_003422140.1, WP_003422639.1, WP_009905212.1, QAE_RS0216975, QAE_RS0204740, WP_032510120.1

Subsystem: Beta-alanine metabolism